Model Exported from COBRA Toolbox (emilpaulitz/PCM): MetaCyc:L-leucine biosynthesis
Organism: an organism or community that the file does not name
11 reactions and 7 genes.

- alpha-Ketoglutarate, 2-Oxoglutarate + L-Leucine + 0.086095 prot_G00682 → Glutamate + 4-Methyl-2-oxopentanoate in the chloroplast. L-Leucine:2-oxoglutarate aminotransferase (EC 2.6.1.42), encoded by ATTul_0_3G44840.
- Glutamate + 4-Methyl-2-oxopentanoate + 0.148821 prot_G00682 → alpha-Ketoglutarate, 2-Oxoglutarate + L-Leucine in the chloroplast. L-Leucine:2-oxoglutarate aminotransferase (reversible) (EC 2.6.1.42), encoded by ATTul_0_3G44840.
- H2O, water + [FA0705] CoA 2:0 [Acetyl coenzyme A] + 3-Methyl-2-oxobutanoate + 0.0353574 prot_G00279 → H+, proton + alpha-Isopropylmalate + Coenzyme A in the chloroplast. acetyl-CoA:3-methyl-2-oxobutanoate C-acetyltransferase (thioester-hydrolysing, carboxymethyl-forming); (EC 2.3.3.13), encoded by ATTul_0_1G27210.
- 2 H+, proton + alpha-Isopropylmalate + 7.76034e-05 prot_G00450 + 0.000159758 prot_G00996 → H2O, water + 2-Isopropylmaleate in the chloroplast. 2-Isopropylmalate hydro-lyase (EC 4.2.1.33), encoded by ATTul_0_2G41920 and ATTul_0_4G20910.
- H2O, water + [FA0705] CoA 2:0 [Acetyl coenzyme A] + 3-Methyl-2-oxobutanoate + 0.034979 prot_G00336 → H+, proton + alpha-Isopropylmalate + Coenzyme A in the chloroplast. acetyl-CoA:3-methyl-2-oxobutanoate C-acetyltransferase (thioester-hydrolysing, carboxymethyl-forming); (EC 2.3.3.13), encoded by ATTul_0_1G66550.
- 2 H+, proton + (2R,3S)-3-Isopropylmalate + 7.76034e-05 prot_G00450 + 0.000159758 prot_G00996 → H2O, water + 2-Isopropylmaleate in the chloroplast. 3-Isopropylmalate hydro-lyase (EC 4.2.1.33), encoded by ATTul_0_2G41920 and ATTul_0_4G20910.
- H2O, water + [FA0705] CoA 2:0 [Acetyl coenzyme A] + 3-Methyl-2-oxobutanoate + 0.0282741 prot_G01207 → H+, proton + alpha-Isopropylmalate + Coenzyme A in the chloroplast. acetyl-CoA:3-methyl-2-oxobutanoate C-acetyltransferase (thioester-hydrolysing, carboxymethyl-forming); (EC 2.3.3.13), encoded by ATTul_0_5G29640.
- H+, proton + (2R,3S)-3-Isopropylmalate + Nicotinamide adenine dinucleotide + 1.10537 prot_G00004 → Nicotinamide adenine dinucleotide - reduced + (2S)-2-Isopropyl-3-oxosuccinate in the chloroplast. (2R,3S)-3-isopropylmalate:NAD+ oxidoreductase (EC 1.1.1.85), encoded by ATTul_0_1G72790.
- (2S)-2-Isopropyl-3-oxosuccinate + 1.10537 prot_G00004 → H+, proton + 4-Methyl-2-oxopentanoate + CO2, carbon dioxide in the chloroplast. 2-Oxo-4-methyl-3-carboxypentanoate decarboxylation (EC 1.1.1.85), encoded by ATTul_0_1G72790.
- H2O, water + 2-Isopropylmaleate + 7.76034e-05 prot_G00450 + 0.000159758 prot_G00996 → 2 H+, proton + alpha-Isopropylmalate in the chloroplast. 2-Isopropylmalate hydro-lyase (reversible) (EC 4.2.1.33), encoded by ATTul_0_2G41920 and ATTul_0_4G20910.
- H2O, water + 2-Isopropylmaleate + 7.76034e-05 prot_G00450 + 0.000159758 prot_G00996 → 2 H+, proton + (2R,3S)-3-Isopropylmalate in the chloroplast. 3-Isopropylmalate hydro-lyase (reversible) (EC 4.2.1.33), encoded by ATTul_0_2G41920 and ATTul_0_4G20910.

Genes: ATTul_0_3G44840, ATTul_0_1G27210, ATTul_0_1G66550, ATTul_0_5G29640, ATTul_0_1G72790, ATTul_0_2G41920, ATTul_0_4G20910